# Biosynthesis of secondary metabolites - Natrinema pallidum (part 2 of 2)
KEGG pathway npl01110
Organism: Natrinema pallidum (Prokaryotes > Archaea > Methanobacteriota > Natrinema)
The steps and any description are KEGG's general ones. This genome's genes are matched to them by orthology.

Further reactions:
D-Glucose 1-phosphate <=> dTDP-glucose. dTTP + D-Glucose 1-phosphate <=> Diphosphate + dTDP-glucose (R02328, EC 2.7.7.24). Catalysed by glucose-1-phosphate thymidylyltransferase: FGF80_04845, FGF80_05685, FGF80_14475; UDP-N-acetylglucosamine diphosphorylase / glucose-1-phosphate thymidylyltransferase / UDP-N-acetylgalactosamine diphosphorylase / glucosamine-1-phosphate N-acetyltransferase / galactosamine-1-phosphate N-acetyltransferase: FGF80_12905.
L-Arogenate <=> L-Phenylalanine. L-Arogenate <=> L-Phenylalanine + H2O + CO2 (R00691, EC 4.2.1.51). Catalysed by prephenate dehydratase: pheA.
Cadaverine => N-Hydroxycadaverine. Cadaverine + FADH2 + Oxygen <=> N-Hydroxycadaverine + FAD + H2O (R13598, EC 1.14.13.-). Catalysed by putrescine/cadaverine/1,3-diaminopropane N-hydroxylase: FGF80_16855.
trans,trans-Farnesyl diphosphate <=> di-trans,poly-cis-Undecaprenyl diphosphate. trans,trans-Farnesyl diphosphate + 8 Isopentenyl diphosphate <=> di-trans,poly-cis-Undecaprenyl diphosphate + 8 Diphosphate (R06447, EC 2.5.1.31). Catalysed by undecaprenyl diphosphate synthase: FGF80_07720.
Acetyl-CoA <=> Malonyl-CoA. ATP + Acetyl-CoA + HCO3- <=> ADP + Orthophosphate + Malonyl-CoA (R00742, EC 6.4.1.2). Catalysed by acetyl-CoA/propionyl-CoA/long-chain acyl-CoA carboxylase, biotin carboxylase, biotin carboxyl carrier protein: FGF80_11240, FGF80_18115; acetyl-CoA/propionyl-CoA carboxylase carboxyl transferase subunit: FGF80_11225; acetyl-CoA/propionyl-CoA carboxylase, PccX subunit: FGF80_11230.
Acetaldehyde <=> Acetate. Acetaldehyde + NAD+ + H2O <=> Acetate + NADH + H+ (R00710, EC 1.2.1.3). Catalysed by aldehyde dehydrogenase (NAD+): FGF80_02705, FGF80_02780, FGF80_07505, FGF80_16015, FGF80_16170, FGF80_17470.
Acetate <=> Acetyl-CoA. ATP + Acetate + CoA <=> AMP + Diphosphate + Acetyl-CoA (R00235, EC 6.2.1.1). Catalysed by acetyl-CoA synthetase: FGF80_05565, acs (FGF80_12020), acs (FGF80_12030), FGF80_14300, FGF80_18095, FGF80_18125, FGF80_18170.
Propanoyl-CoA + Acetyl-CoA <=> 2-Methylacetoacetyl-CoA. Propanoyl-CoA + Acetyl-CoA <=> CoA + 2-Methylacetoacetyl-CoA (R00927, EC 2.3.1.16). Catalysed by acetyl-CoA acyltransferase: FGF80_12745, FGF80_15880, FGF80_15955, FGF80_16035.
Malonyl-CoA <=> Dodecanoyl-[acyl-carrier protein]. Malonyl-CoA + Acetyl-CoA <=> Dodecanoyl-[acyl-carrier protein] (R11671). Catalysed by 3-oxoacyl-[acyl-carrier protein] reductase: FGF80_02230, FGF80_04785, FGF80_05300, FGF80_07390, FGF80_08935, FGF80_12140.
L-Aspartate <=> Oxaloacetate. L-Aspartate + 2-Oxoglutarate <=> Oxaloacetate + L-Glutamate (R00355, EC 2.6.1.1). Catalysed by aspartate aminotransferase: FGF80_03580, FGF80_03965, FGF80_13325.
Oxaloacetate <=> Phosphoenolpyruvate. ATP + Oxaloacetate <=> ADP + Phosphoenolpyruvate + CO2 (R00341, EC 4.1.1.49). Catalysed by phosphoenolpyruvate carboxykinase (ATP): FGF80_10755.
Glycerone phosphate <=> sn-Glycerol 1-phosphate. sn-Glycerol 1-phosphate + NAD+ <=> Glycerone phosphate + NADH + H+ (R05679, EC 1.1.1.261). Catalysed by glycerol-1-phosphate dehydrogenase [NAD(P)+]: FGF80_08155.
sn-Glycerol 1-phosphate <=> 3-(O-Geranylgeranyl)-sn-glycerol 1-phosphate. Geranylgeranyl diphosphate + sn-Glycerol 1-phosphate <=> Diphosphate + 3-(O-Geranylgeranyl)-sn-glycerol 1-phosphate (R04158, EC 2.5.1.41). Catalysed by phosphoglycerol geranylgeranyltransferase: FGF80_05970.
3-(O-Geranylgeranyl)-sn-glycerol 1-phosphate <=> 2,3-Bis-(O-geranylgeranyl)-sn-glycerol 1-phosphate. Geranylgeranyl diphosphate + 3-(O-Geranylgeranyl)-sn-glycerol 1-phosphate <=> Diphosphate + 2,3-Bis-(O-geranylgeranyl)-sn-glycerol 1-phosphate (R04520, EC 2.5.1.42). Catalysed by geranylgeranylglycerol-phosphate geranylgeranyltransferase: FGF80_12355.
2,3-Bis-(O-geranylgeranyl)-sn-glycerol 1-phosphate <=> CDP-2,3-bis-(O-geranylgeranyl)-sn-glycerol. CTP + 2,3-Bis-(O-geranylgeranyl)-sn-glycerol 1-phosphate <=> Diphosphate + CDP-2,3-bis-(O-geranylgeranyl)-sn-glycerol (R08966, EC 2.7.7.67). Catalysed by CDP-2,3-bis-(O-geranylgeranyl)-sn-glycerol synthase: FGF80_06785.
CDP-2,3-bis-(O-geranylgeranyl)-sn-glycerol <=> 2,3-Bis-(O-geranylgeranyl)-sn-glycero-1-phospho-L-serine. CDP-2,3-bis-(O-geranylgeranyl)-sn-glycerol + L-Serine <=> CMP + 2,3-Bis-(O-geranylgeranyl)-sn-glycero-1-phospho-L-serine (R10255, EC 2.7.8.38). Catalysed by archaetidylserine synthase: FGF80_12520.
2,3-Bis-(O-geranylgeranyl)-sn-glycerol 1-phosphate <=> 2,3-Bis-(O-phytanyl)-sn-glycerol 1-phosphate. 2,3-Bis-(O-phytanyl)-sn-glycerol 1-phosphate + 8 NAD+ <=> 2,3-Bis-(O-geranylgeranyl)-sn-glycerol 1-phosphate + 8 NADH + 8 H+ (R10325, EC 1.3.1.101). Catalysed by digeranylgeranylglycerophospholipid reductase: FGF80_01135, FGF80_07435.
2,3-Bis-(O-geranylgeranyl)-sn-glycerol 1-phosphate <=> 2,3-Bis-(O-phytanyl)-sn-glycerol 1-phosphate. 2,3-Bis-(O-phytanyl)-sn-glycerol 1-phosphate + 8 NADP+ <=> 2,3-Bis-(O-geranylgeranyl)-sn-glycerol 1-phosphate + 8 NADPH + 8 H+ (R10326, EC 1.3.1.101). Catalysed by digeranylgeranylglycerophospholipid reductase: FGF80_01135, FGF80_07435.
2,3-Bis-(O-geranylgeranyl)-sn-glycerol 1-phosphate <=> 2,3-Bis-(O-phytanyl)-sn-glycerol 1-phosphate. 2,3-Bis-(O-phytanyl)-sn-glycerol 1-phosphate + Acceptor <=> 2,3-Bis-(O-geranylgeranyl)-sn-glycerol 1-phosphate + Reduced acceptor (R10331, EC 1.3.7.11). Catalysed by digeranylgeranylglycerophospholipid reductase: FGF80_01135, FGF80_07435.
Glycerone phosphate <=> sn-Glycerol 1-phosphate. sn-Glycerol 1-phosphate + NADP+ <=> Glycerone phosphate + NADPH + H+ (R05680, EC 1.1.1.261). Catalysed by glycerol-1-phosphate dehydrogenase [NAD(P)+]: FGF80_08155.
Pyruvate <=> Phosphoenolpyruvate. ATP + Pyruvate + H2O <=> AMP + Phosphoenolpyruvate + Orthophosphate (R00199, EC 2.7.9.2). Catalysed by pyruvate, water dikinase: ppsA (FGF80_14360).
Pyruvate <=> Phosphoenolpyruvate. ATP + Pyruvate <=> ADP + Phosphoenolpyruvate (R00200, EC 2.7.1.40). Catalysed by pyruvate kinase: pyk (FGF80_15130).
Pyruvate <=> Acetyl-CoA. Pyruvate + CoA + NAD+ <=> Acetyl-CoA + CO2 + NADH + H+ (R00209, EC 1.2.1.104). Catalysed by pyruvate dehydrogenase E1 component subunit alpha: pdhA (FGF80_01465); pyruvate dehydrogenase E1 component subunit beta: FGF80_01470; dihydrolipoyl dehydrogenase: lpdA; pyruvate dehydrogenase E2 component (dihydrolipoyllysine-residue acetyltransferase): FGF80_01475.
Pyruvate <=> Acetyl-CoA. 2 Reduced ferredoxin + Acetyl-CoA + CO2 + 2 H+ <=> 2 Oxidized ferredoxin + Pyruvate + CoA (R01196, EC 1.2.7.1, 1.2.7.11). Catalysed by pyruvate ferredoxin oxidoreductase alpha subunit: FGF80_12800; pyruvate ferredoxin oxidoreductase beta subunit: FGF80_12805; 2-oxoglutarate/2-oxoacid ferredoxin oxidoreductase subunit alpha: FGF80_03565; 2-oxoglutarate/2-oxoacid ferredoxin oxidoreductase subunit beta: FGF80_03570.
Sinapyl alcohol <=> Syringyl lignin (R03919, EC 1.11.1.21). Catalysed by catalase-peroxidase: katG (FGF80_11775).
L-Tyrosine <=> 3-(4-Hydroxyphenyl)pyruvate. L-Tyrosine + 2-Oxoglutarate <=> 3-(4-Hydroxyphenyl)pyruvate + L-Glutamate (R00734, EC 2.6.1.1, 2.6.1.9). Catalysed by aspartate aminotransferase: FGF80_03580, FGF80_03965, FGF80_13325; histidinol-phosphate aminotransferase: FGF80_01750.
L-Tyrosine <=> Tyramine. L-Tyrosine <=> Tyramine + CO2 (R00736, EC 4.1.1.25). Catalysed by tyrosine decarboxylase / aspartate 1-decarboxylase: mfnA.
Coniferyl alcohol <=> Guaiacyl lignin (R02596, EC 1.11.1.21). Catalysed by catalase-peroxidase: katG.
4-Coumaryl alcohol <=> p-Hydroxyphenyl lignin (R04007, EC 1.11.1.21). Catalysed by catalase-peroxidase: katG.
2-Oxoglutarate <=> Succinyl-CoA. 2 Reduced ferredoxin + Succinyl-CoA + CO2 + 2 H+ <=> 2 Oxidized ferredoxin + 2-Oxoglutarate + CoA (R01197, EC 1.2.7.11, 1.2.7.3). Catalysed by 2-oxoglutarate/2-oxoacid ferredoxin oxidoreductase subunit alpha: FGF80_03565; 2-oxoglutarate/2-oxoacid ferredoxin oxidoreductase subunit beta: FGF80_03570.
2-Oxoglutarate <=> Succinyl-CoA. 2-Oxoglutarate + CoA + NAD+ <=> Succinyl-CoA + CO2 + NADH + H+ (R08549, EC 1.2.1.105). Catalysed by dihydrolipoyl dehydrogenase: lpdA.
L-Glutamate <=> L-Glutamyl 5-phosphate. ATP + L-Glutamate <=> ADP + L-Glutamyl 5-phosphate (R00239, EC 2.7.2.11). Catalysed by glutamate 5-kinase: proB (FGF80_06380).
L-Glutamate + L-Aspartate 4-semialdehyde <=> 2-Oxoglutarate + L-2,4-Diaminobutanoate (R06977, EC 2.6.1.76). Catalysed by diaminobutyrate-2-oxoglutarate transaminase: FGF80_16875.
Links L-2,4-Diaminobutanoate and 1,3-Diaminopropane. L-2,4-Diaminobutanoate <=> 1,3-Diaminopropane + CO2 (R07650, EC 4.1.1.86). Catalysed by L-2,4-diaminobutyrate decarboxylase: FGF80_16870.
Protoporphyrin <=> Magnesium protoporphyrin. ATP + Protoporphyrin + Magnesium cation + H2O <=> ADP + Orthophosphate + Magnesium protoporphyrin + 2 H+ (R03877, EC 6.6.1.1). Catalysed by magnesium chelatase subunit D: FGF80_12175.
Heme <=> Heme O. Heme + H2O + trans,trans-Farnesyl diphosphate <=> Heme O + Diphosphate (R07411, EC 2.5.1.141). Catalysed by heme o synthase: cyoE (FGF80_10575), FGF80_13035.
Heme O <=> Heme A. Heme O + H2O + 2 Acceptor <=> Heme A + 2 Reduced acceptor (R07412, EC 1.17.99.9). Catalysed by heme a synthase: FGF80_02120.
3-Phospho-D-glycerate <=> 3-Phospho-D-glyceroyl phosphate. ATP + 3-Phospho-D-glycerate <=> ADP + 3-Phospho-D-glyceroyl phosphate (R01512, EC 2.7.2.3). Catalysed by phosphoglycerate kinase: pgk (FGF80_10990).
3-Phospho-D-glycerate <=> 3-Phosphonooxypyruvate. 3-Phospho-D-glycerate + NAD+ <=> 3-Phosphonooxypyruvate + NADH + H+ (R01513, EC 1.1.1.95). Catalysed by D-3-phosphoglycerate dehydrogenase / 2-oxoglutarate reductase: FGF80_00420.
L-Serine <=> Pyruvate. L-Serine <=> Pyruvate + Ammonia (R00220, EC 4.3.1.19). Catalysed by threonine dehydratase: FGF80_06940.
L-Serine <=> O-Phospho-L-serine. O-Phospho-L-serine + H2O <=> L-Serine + Orthophosphate (R00582, EC 3.1.3.3). Catalysed by phosphoserine phosphatase: serB (FGF80_00440).
L-Cystathionine <=> L-Cysteine. L-Cystathionine + H2O <=> L-Cysteine + Ammonia + 2-Oxobutanoate (R01001, EC 4.4.1.1). Catalysed by cystathionine gamma-lyase: FGF80_03375.
2-(2'-Methylthio)ethylmalic acid <=> 3-(2'-Methylthio)ethylmalic acid (R08620, EC 4.2.1.170). Catalysed by 3-isopropylmalate/(R)-2-methylmalate dehydratase large subunit: leuC.
2-Oxo-5-methylthiopentanoic acid <=> Homomethionine. 2-Oxo-5-methylthiopentanoic acid + L-Amino acid <=> Homomethionine + 2-Oxo acid (R08622, EC 2.6.1.-). Catalysed by branched-chain amino acid aminotransferase: FGF80_08505, FGF80_14495.
L-Homocysteine <=> L-Methionine. 5-Methyltetrahydropteroyltri-L-glutamate + L-Homocysteine <=> Tetrahydropteroyltri-L-glutamate + L-Methionine (R04405, EC 2.1.1.14). Catalysed by 5-methyltetrahydropteroyltriglutamate--homocysteine methyltransferase: FGF80_03415, FGF80_03420.
D-Glycerate <=> 2-Phospho-D-glycerate. D-Glycerate + ATP <=> 2-Phospho-D-glycerate + ADP (R08572, EC 2.7.1.165). Catalysed by glycerate 2-kinase: FGF80_14715.
2-Phospho-D-glycerate <=> Phosphoenolpyruvate. 2-Phospho-D-glycerate <=> Phosphoenolpyruvate + H2O (R00658, EC 4.2.1.11). Catalysed by enolase 1/2/3: FGF80_03225.
2-Phospho-D-glycerate <=> 3-Phospho-D-glycerate (R01518, EC 5.4.2.12). Catalysed by 2,3-bisphosphoglycerate-independent phosphoglycerate mutase: FGF80_14000.
Ammonia <=> L-Glutamine. L-Glutamine + H2O <=> L-Glutamate + Ammonia (R00256, EC 3.5.1.2, 6.3.5.5). Catalysed by carbamoyl-phosphate synthase large subunit: carB; carbamoyl-phosphate synthase small subunit: carA; phosphoribosylformylglycinamidine synthase subunit PurQ / glutaminase: purQ (FGF80_13830).
L-Proline <=> (S)-1-Pyrroline-5-carboxylate. L-Proline + NAD+ <=> (S)-1-Pyrroline-5-carboxylate + NADH + H+ (R01248, EC 1.5.1.2). Catalysed by pyrroline-5-carboxylate reductase: proC (FGF80_06385).
L-Proline <=> (S)-1-Pyrroline-5-carboxylate. L-Proline + NADP+ <=> (S)-1-Pyrroline-5-carboxylate + NADPH + H+ (R01251, EC 1.5.1.2). Catalysed by pyrroline-5-carboxylate reductase: proC.
L-Proline <=> (S)-1-Pyrroline-5-carboxylate. L-Proline + Quinone <=> (S)-1-Pyrroline-5-carboxylate + Hydroquinone (R01253, EC 1.5.5.2). Catalysed by proline dehydrogenase: FGF80_06820, FGF80_18370.
ATP + Glycerol <=> ADP + sn-Glycerol 3-phosphate (R00847, EC 2.7.1.30). Catalysed by glycerol kinase: glpK (FGF80_05620).
Links D-Glyceraldehyde and D-Glycerate. D-Glyceraldehyde + NAD+ + H2O <=> D-Glycerate + NADH + H+ (R01752, EC 1.2.1.3). Catalysed by aldehyde dehydrogenase (NAD+): FGF80_02705, FGF80_02780, FGF80_07505, FGF80_16015, FGF80_16170, FGF80_17470.
Phosphatidylserine <=> Phosphatidylethanolamine. Phosphatidylserine <=> Phosphatidylethanolamine + CO2 (R02055, EC 4.1.1.65). Catalysed by phosphatidylserine decarboxylase: FGF80_06530.
ADP <=> ATP. ATP + NDP <=> ADP + Nucleoside triphosphate (R00331, EC 2.7.4.6). Catalysed by nucleoside-diphosphate kinase: FGF80_03345.
L-Glutamate 5-semialdehyde <=> L-Glutamyl 5-phosphate. L-Glutamate 5-semialdehyde + Orthophosphate + NADP+ <=> L-Glutamyl 5-phosphate + NADPH + H+ (R03313, EC 1.2.1.41). Catalysed by glutamate-5-semialdehyde dehydrogenase: FGF80_06375.
sn-Glycerol 3-phosphate <=> Glycerone phosphate. sn-Glycerol 3-phosphate + FAD <=> Glycerone phosphate + FADH2 (R00848, EC 1.1.5.3). Catalysed by glycerol-3-phosphate dehydrogenase: FGF80_04600, glpA (FGF80_05625); glycerol-3-phosphate dehydrogenase subunit B: glpB (FGF80_05630); glycerol-3-phosphate dehydrogenase subunit C: FGF80_05635.
D-Fructose 1,6-bisphosphate <=> Glycerone phosphate + D-Glyceraldehyde 3-phosphate (R01068, EC 4.1.2.13). Catalysed by fructose-bisphosphate aldolase, class I: FGF80_12975; fructose-bisphosphate aldolase / 2-amino-3,7-dideoxy-D-threo-hept-6-ulosonate synthase: FGF80_14890.
D-Glyceraldehyde 3-phosphate <=> Glycerone phosphate (R01015, EC 5.3.1.1). Catalysed by triosephosphate isomerase (TIM): tpiA (FGF80_01770).
D-Glyceraldehyde 3-phosphate <=> 3-Phospho-D-glyceroyl phosphate. D-Glyceraldehyde 3-phosphate + Orthophosphate + NAD+ <=> 3-Phospho-D-glyceroyl phosphate + NADH + H+ (R01061, EC 1.2.1.59). Catalysed by glyceraldehyde-3-phosphate dehydrogenase (NAD(P)+) (phosphorylating): FGF80_16250.
D-Glyceraldehyde 3-phosphate <=> 3-Phospho-D-glyceroyl phosphate. D-Glyceraldehyde 3-phosphate + Orthophosphate + NADP+ <=> 3-Phospho-D-glyceroyl phosphate + NADPH + H+ (R01063, EC 1.2.1.59). Catalysed by glyceraldehyde-3-phosphate dehydrogenase (NAD(P)+) (phosphorylating): FGF80_16250.
D-Ribose 5-phosphate <=> 5-Phospho-alpha-D-ribose 1-diphosphate. ATP + D-Ribose 5-phosphate <=> AMP + 5-Phospho-alpha-D-ribose 1-diphosphate (R01049, EC 2.7.6.1). Catalysed by ribose-phosphate pyrophosphokinase: FGF80_00380.
D-Ribose 5-phosphate <=> D-Ribulose 5-phosphate (R01056, EC 5.3.1.6). Catalysed by ribose 5-phosphate isomerase A: rpiA (FGF80_17310).
D-Fructose 6-phosphate <=> D-Fructose 1,6-bisphosphate. D-Fructose 1,6-bisphosphate + H2O <=> D-Fructose 6-phosphate + Orthophosphate (R00762, EC 3.1.3.11). Catalysed by fructose-1,6-bisphosphatase I: FGF80_12970.
L-Aspartate 4-semialdehyde + 6-Deoxy-5-ketofructose 1-phosphate <=> 2-Amino-3,7-dideoxy-D-threo-hept-6-ulosonic acid. L-Aspartate 4-semialdehyde + 6-Deoxy-5-ketofructose 1-phosphate <=> 2-Amino-3,7-dideoxy-D-threo-hept-6-ulosonic acid + Hydroxypyruvaldehyde phosphate (R08568, EC 2.2.1.10). Catalysed by fructose-bisphosphate aldolase / 2-amino-3,7-dideoxy-D-threo-hept-6-ulosonate synthase: FGF80_14890.
2-Amino-3,7-dideoxy-D-threo-hept-6-ulosonic acid <=> 3-Dehydroquinate. 2-Amino-3,7-dideoxy-D-threo-hept-6-ulosonic acid + H2O + NAD+ <=> 3-Dehydroquinate + Ammonia + NADH + H+ (R08569, EC 1.4.1.24). Catalysed by 3-dehydroquinate synthase II: FGF80_14920.
2-Oxoadipate <=> Glutaryl-CoA. 2-Oxoadipate + CoA + NAD+ <=> Glutaryl-CoA + CO2 + NADH + H+ (R01933, EC 1.2.1.-). Catalysed by dihydrolipoyl dehydrogenase: lpdA.
Glutaryl-CoA <=> Crotonoyl-CoA. Glutaryl-CoA + Electron-transferring flavoprotein <=> Crotonoyl-CoA + Reduced electron-transferring flavoprotein + CO2 (R02488, EC 1.3.8.6). Catalysed by glutaryl-CoA dehydrogenase: FGF80_15855.
Indole <=> L-Tryptophan. L-Serine + Indole <=> L-Tryptophan + H2O (R00674, EC 4.2.1.20). Catalysed by tryptophan synthase alpha chain: FGF80_14885; tryptophan synthase beta chain: trpB.
L-Arginine <=> Urea + L-Ornithine. L-Arginine + H2O <=> L-Ornithine + Urea (R00551, EC 3.5.3.1). Catalysed by arginase: rocF (FGF80_02460), rocF (FGF80_17480).
L-Arginine <=> Agmatine. L-Arginine <=> Agmatine + CO2 (R00566, EC 4.1.1.19). Catalysed by arginine decarboxylase: FGF80_08750.
Agmatine <=> Putrescine. Agmatine + H2O <=> Putrescine + Urea (R01157, EC 3.5.3.11). Catalysed by agmatinase: speB (FGF80_08225).
Propanoyl-CoA <=> (S)-Methylmalonyl-CoA. ATP + Propanoyl-CoA + HCO3- <=> ADP + Orthophosphate + (S)-Methylmalonyl-CoA (R01859, EC 6.4.1.3). Catalysed by acetyl-CoA/propionyl-CoA/long-chain acyl-CoA carboxylase, biotin carboxylase, biotin carboxyl carrier protein: FGF80_11240, FGF80_18115; acetyl-CoA/propionyl-CoA carboxylase carboxyl transferase subunit: FGF80_11225; acetyl-CoA/propionyl-CoA carboxylase, PccX subunit: FGF80_11230.
Prephenate <=> 3-(4-Hydroxyphenyl)pyruvate. Prephenate + NAD+ <=> 3-(4-Hydroxyphenyl)pyruvate + CO2 + NADH + H+ (R01728, EC 1.3.1.12). Catalysed by prephenate dehydrogenase: FGF80_14425.
Isocitrate <=> Oxalosuccinate. Isocitrate + NADP+ <=> Oxalosuccinate + NADPH + H+ (R01899, EC 1.1.1.42). Catalysed by isocitrate dehydrogenase: icd (FGF80_15180).
Oxalosuccinate <=> 2-Oxoglutarate. Oxalosuccinate <=> 2-Oxoglutarate + CO2 (R00268, EC 1.1.1.42). Catalysed by isocitrate dehydrogenase: icd.
(S)-Malate <=> Fumarate. (S)-Malate <=> Fumarate + H2O (R01082, EC 4.2.1.2). Catalysed by fumarate hydratase, class II: FGF80_09960.
D-Glucose 1-phosphate <=> alpha-D-Glucose 6-phosphate (R00959, EC 5.4.2.2). Catalysed by phosphomannomutase / phosphoglucomutase: glmM.
alpha-D-Glucose 6-phosphate <=> beta-D-Glucose 6-phosphate (R02739, EC 5.3.1.9). Catalysed by glucose-6-phosphate isomerase: FGF80_09040.
6-Phospho-D-gluconate <=> D-Ribulose 5-phosphate. 6-Phospho-D-gluconate + NADP+ <=> D-Ribulose 5-phosphate + CO2 + NADPH + H+ (R01528, EC 1.1.1.44). Catalysed by 6-phosphogluconate dehydrogenase: gnd (FGF80_08005).
6-Phospho-D-gluconate <=> D-Ribulose 5-phosphate. 6-Phospho-D-gluconate + NAD+ <=> D-Ribulose 5-phosphate + CO2 + NADH + H+ (R10221, EC 1.1.1.343). Catalysed by 6-phosphogluconate dehydrogenase: gnd.
beta-D-Glucose 6-phosphate <=> D-Glucono-1,5-lactone 6-phosphate. beta-D-Glucose 6-phosphate + NAD+ <=> D-Glucono-1,5-lactone 6-phosphate + NADH + H+ (R10907, EC 1.1.1.388). Catalysed by NAD+ dependent glucose-6-phosphate dehydrogenase: FGF80_15460.
alpha-D-Glucose 6-phosphate <=> beta-D-Fructose 6-phosphate (R02740, EC 5.3.1.9). Catalysed by glucose-6-phosphate isomerase: FGF80_09040.
alpha-D-Glucose 6-phosphate <=> D-Fructose 6-phosphate (R13199, EC 5.3.1.9). Catalysed by glucose-6-phosphate isomerase: FGF80_09040.
D-Glucose 1-phosphate <=> D-Glucose 6-phosphate (R08639, EC 5.4.2.2). Catalysed by phosphomannomutase / phosphoglucomutase: glmM.
D-Glucose 6-phosphate <=> D-Glucose. ATP + D-Glucose <=> ADP + D-Glucose 6-phosphate (R00299, EC 2.7.1.2). Catalysed by glucokinase: FGF80_07370.
D-Glucose <=> D-Glucono-1,5-lactone. D-Glucose + Quinone <=> D-Glucono-1,5-lactone + Hydroquinone (R00305, EC 1.1.5.9). Catalysed by glucose dehydrogenase: FGF80_06910.
D-Glucose 6-phosphate <=> D-Fructose 6-phosphate (R00771, EC 5.3.1.9). Catalysed by glucose-6-phosphate isomerase: FGF80_09040.
1D-myo-Inositol 3-phosphate <=> myo-Inositol. 1D-myo-Inositol 3-phosphate + H2O <=> myo-Inositol + Orthophosphate (R01187, EC 3.1.3.25). Catalysed by myo-inositol-1(or 4)-monophosphatase: FGF80_02175.
myo-Inositol <=> 2,4,6/3,5-Pentahydroxycyclohexanone. myo-Inositol + NAD+ <=> 2,4,6/3,5-Pentahydroxycyclohexanone + NADH + H+ (R01183, EC 1.1.1.18). Catalysed by myo-inositol 2-dehydrogenase / D-chiro-inositol 1-dehydrogenase: FGF80_04365.
L-Homoserine <=> O-Succinyl-L-homoserine. Succinyl-CoA + L-Homoserine <=> CoA + O-Succinyl-L-homoserine (R01777, EC 2.3.1.46). Catalysed by homoserine O-acetyltransferase/O-succinyltransferase: metX (FGF80_00450).
Succinate <=> Succinyl-CoA. ATP + Succinate + CoA <=> ADP + Orthophosphate + Succinyl-CoA (R00405, EC 6.2.1.5). Catalysed by succinyl-CoA synthetase alpha subunit: sucD (FGF80_02605); succinyl-CoA synthetase beta subunit: sucC (FGF80_02600).
Succinate <=> Fumarate. Quinone + Succinate <=> Hydroquinone + Fumarate (R02164, EC 1.3.5.1). Catalysed by succinate dehydrogenase flavoprotein subunit: FGF80_11760, FGF80_11820; succinate dehydrogenase iron-sulfur subunit: FGF80_11815; succinate dehydrogenase cytochrome b subunit: sdhC (FGF80_11805); succinate dehydrogenase membrane anchor subunit: FGF80_11810.
L-Threonine <=> 2-Oxobutanoate. L-Threonine <=> 2-Oxobutanoate + Ammonia (R00996, EC 4.3.1.19). Catalysed by threonine dehydratase: FGF80_06940.
beta-Citronellol <=> (R)-(+)-Citronellal. beta-Citronellol + NAD+ <=> (R)-(+)-Citronellal + NADH + H+ (R10125, EC 1.1.1.-). Catalysed by citronellol/citronellal dehydrogenase: FGF80_14625.
AMP <=> ADP. ATP + AMP <=> 2 ADP (R00127, EC 2.7.4.3). Catalysed by adenylate kinase: FGF80_06165; adenylate kinase: FGF80_01755.
IMP <=> 1-(5'-Phosphoribosyl)-5-formamido-4-imidazolecarboxamide. IMP + H2O <=> 1-(5'-Phosphoribosyl)-5-formamido-4-imidazolecarboxamide (R01127, EC 3.5.4.10). Catalysed by IMP cyclohydrolase: FGF80_17250.
IMP <=> Xanthosine 5'-phosphate. IMP + NAD+ + H2O <=> Xanthosine 5'-phosphate + NADH + H+ (R01130, EC 1.1.1.205). Catalysed by IMP dehydrogenase: guaB (FGF80_01885), FGF80_07135.
Xanthosine 5'-phosphate <=> Xanthosine. Xanthosine 5'-phosphate + H2O <=> Xanthosine + Orthophosphate (R02719, EC 3.1.3.5). Catalysed by 5'/3'-nucleotidase: surE (FGF80_12670), surE (FGF80_14435).
L-Asparagine <=> L-Aspartate. L-Asparagine + H2O <=> L-Aspartate + Ammonia (R00485, EC 3.5.1.1). Catalysed by L-asparaginase: FGF80_08365.
L-Asparagine <=> L-Aspartate. ATP + L-Aspartate + L-Glutamine + H2O <=> AMP + Diphosphate + L-Asparagine + L-Glutamate (R00578, EC 6.3.5.4). Catalysed by asparagine synthase (glutamine-hydrolysing): FGF80_10625.
N-Acetylornithine <=> L-Ornithine. N-Acetylornithine + H2O <=> Acetate + L-Ornithine (R00669, EC 3.5.1.16). Catalysed by acetylornithine deacetylase: FGF80_05440.
5-Phosphoribosylamine <=> 5-Phospho-alpha-D-ribose 1-diphosphate. 5-Phosphoribosylamine + Diphosphate + L-Glutamate <=> L-Glutamine + 5-Phospho-alpha-D-ribose 1-diphosphate + H2O (R01072, EC 2.4.2.14). Catalysed by amidophosphoribosyltransferase: purF (FGF80_03980).
L-Leucine <=> 4-Methyl-2-oxopentanoate. L-Leucine + 2-Oxoglutarate <=> 4-Methyl-2-oxopentanoate + L-Glutamate (R01090, EC 2.6.1.42). Catalysed by branched-chain amino acid aminotransferase: FGF80_08505, FGF80_14495.
Butanoyl-CoA <=> Crotonoyl-CoA. Butanoyl-CoA + FAD <=> FADH2 + Crotonoyl-CoA (R01175, EC 1.3.8.7). Catalysed by acyl-CoA dehydrogenase: FGF80_11855, FGF80_15945, FGF80_15960, FGF80_18120.
beta-D-Glucose <=> beta-D-Glucose 6-phosphate. ATP + beta-D-Glucose <=> ADP + beta-D-Glucose 6-phosphate (R01600, EC 2.7.1.2). Catalysed by glucokinase: FGF80_07370.
alpha-D-Glucose <=> alpha-D-Glucose 6-phosphate. ATP + alpha-D-Glucose <=> ADP + alpha-D-Glucose 6-phosphate (R01786, EC 2.7.1.2). Catalysed by glucokinase: FGF80_07370.
(S)-3-Hydroxybutanoyl-CoA <=> Crotonoyl-CoA. (S)-3-Hydroxybutanoyl-CoA <=> Crotonoyl-CoA + H2O (R03026, EC 4.2.1.150). Catalysed by short-chain-enoyl-CoA hydratase: FGF80_15920.
(S)-2-Methylbutanoyl-CoA <=> 2-Methylbut-2-enoyl-CoA. (S)-2-Methylbutanoyl-CoA + Acceptor <=> 2-Methylbut-2-enoyl-CoA + Reduced acceptor (R03172, EC 1.3.8.7). Catalysed by acyl-CoA dehydrogenase: FGF80_11855, FGF80_15945, FGF80_15960, FGF80_18120.
5-Phosphoribosylamine <=> 5'-Phosphoribosylglycinamide. ATP + 5-Phosphoribosylamine + Glycine <=> ADP + Orthophosphate + 5'-Phosphoribosylglycinamide (R04144, EC 6.3.4.13). Catalysed by phosphoribosylamine---glycine ligase: purD (FGF80_11445).
5'-Phosphoribosylglycinamide <=> 5'-Phosphoribosyl-N-formylglycinamide. 10-Formyltetrahydrofolate + 5'-Phosphoribosylglycinamide <=> Tetrahydrofolate + 5'-Phosphoribosyl-N-formylglycinamide (R04325, EC 2.1.2.2). Catalysed by phosphoribosylglycinamide/phosphoribosylaminoimidazolecarboxamide formyltransferase: purH (FGF80_14705).
5'-Phosphoribosyl-N-formylglycinamide <=> 2-(Formamido)-N1-(5'-phosphoribosyl)acetamidine. ATP + 5'-Phosphoribosyl-N-formylglycinamide + L-Glutamine + H2O <=> ADP + Orthophosphate + 2-(Formamido)-N1-(5'-phosphoribosyl)acetamidine + L-Glutamate (R04463, EC 6.3.5.3). Catalysed by phosphoribosylformylglycinamidine synthase subunit PurS: purS (FGF80_13825); phosphoribosylformylglycinamidine synthase subunit PurQ / glutaminase: purQ; phosphoribosylformylglycinamidine synthase subunit PurL: purL (FGF80_10640).
2-(Formamido)-N1-(5'-phosphoribosyl)acetamidine <=> Aminoimidazole ribotide. ATP + 2-(Formamido)-N1-(5'-phosphoribosyl)acetamidine <=> ADP + Orthophosphate + Aminoimidazole ribotide (R04208, EC 6.3.3.1). Catalysed by phosphoribosylformylglycinamidine cyclo-ligase: FGF80_11130.
Aminoimidazole ribotide <=> 5-Carboxyamino-1-(5-phospho-D-ribosyl)imidazole. ATP + Aminoimidazole ribotide + HCO3- <=> ADP + Orthophosphate + 5-Carboxyamino-1-(5-phospho-D-ribosyl)imidazole (R07404, EC 6.3.4.18). Catalysed by 5-(carboxyamino)imidazole ribonucleotide synthase: FGF80_13335.
5-Carboxyamino-1-(5-phospho-D-ribosyl)imidazole <=> 1-(5-Phospho-D-ribosyl)-5-amino-4-imidazolecarboxylate (R07405, EC 5.4.99.18). Catalysed by 5-(carboxyamino)imidazole ribonucleotide mutase: FGF80_13340.
1-(5-Phospho-D-ribosyl)-5-amino-4-imidazolecarboxylate <=> 1-(5'-Phosphoribosyl)-5-amino-4-(N-succinocarboxamide)-imidazole. ATP + 1-(5-Phospho-D-ribosyl)-5-amino-4-imidazolecarboxylate + L-Aspartate <=> ADP + Orthophosphate + 1-(5'-Phosphoribosyl)-5-amino-4-(N-succinocarboxamide)-imidazole (R04591, EC 6.3.2.6). Catalysed by phosphoribosylaminoimidazole-succinocarboxamide synthase: FGF80_13875.
1-(5'-Phosphoribosyl)-5-amino-4-(N-succinocarboxamide)-imidazole <=> 1-(5'-Phosphoribosyl)-5-amino-4-imidazolecarboxamide. 1-(5'-Phosphoribosyl)-5-amino-4-(N-succinocarboxamide)-imidazole <=> Fumarate + 1-(5'-Phosphoribosyl)-5-amino-4-imidazolecarboxamide (R04559, EC 4.3.2.2). Catalysed by adenylosuccinate lyase: purB (FGF80_14700).
1-(5'-Phosphoribosyl)-5-amino-4-imidazolecarboxamide <=> 1-(5'-Phosphoribosyl)-5-formamido-4-imidazolecarboxamide. 10-Formyltetrahydrofolate + 1-(5'-Phosphoribosyl)-5-amino-4-imidazolecarboxamide <=> Tetrahydrofolate + 1-(5'-Phosphoribosyl)-5-formamido-4-imidazolecarboxamide (R04560, EC 2.1.2.3). Catalysed by phosphoribosylglycinamide/phosphoribosylaminoimidazolecarboxamide formyltransferase: purH.
Very-long-chain acyl-CoA <=> Very-long-chain alpha-carboxyacyl-CoA. ATP + Very-long-chain acyl-CoA + HCO3- <=> ADP + Orthophosphate + Very-long-chain alpha-carboxyacyl-CoA (R13256, EC 6.4.1.-). Catalysed by acetyl-CoA/propionyl-CoA/long-chain acyl-CoA carboxylase, biotin carboxylase, biotin carboxyl carrier protein: FGF80_11240, FGF80_18115.
UDP-glucose <=> Amylose. UDP-glucose + Amylose <=> UDP + Amylose (R00292, EC 2.4.1.11). Catalysed by glycogen synthase: FGF80_18295.
D-Fructose <=> D-Fructose 6-phosphate. ATP + D-Fructose <=> ADP + D-Fructose 6-phosphate (R00760, EC 2.7.1.4). Catalysed by fructokinase: FGF80_11100.
UDP-glucose <=> alpha,alpha'-Trehalose 6-phosphate. UDP-glucose + alpha-D-Glucose 6-phosphate <=> UDP + alpha,alpha'-Trehalose 6-phosphate (R02737, EC 2.4.1.15). Catalysed by trehalose 6-phosphate synthase: FGF80_04535.
alpha,alpha'-Trehalose 6-phosphate <=> alpha,alpha-Trehalose. alpha,alpha'-Trehalose 6-phosphate + H2O <=> alpha,alpha-Trehalose + Orthophosphate (R02778, EC 3.1.3.12). Catalysed by trehalose 6-phosphate phosphatase: otsB (FGF80_04540).
Prephytoene diphosphate <=> all-trans-Phytoene + Diphosphate (R07270, EC 2.5.1.32). Catalysed by 15-cis-phytoene synthase: FGF80_05280.
Enzyme N6-(dihydrolipoyl)lysine + NAD+ <=> Enzyme N6-(lipoyl)lysine + NADH + H+ (R07618, EC 1.8.1.4). Catalysed by dihydrolipoyl dehydrogenase: lpdA.

Other genes on the map:
FGF80_16420: acetylglutamate/acetylaminoadipate kinase [K05828; EC 2.7.2.17, 2.7.2.19]
FGF80_16425: N-acetyl-gamma-glutamyl-phosphate reductase [K05829; EC 1.2.1.103, 1.2.1.106]
FGF80_16415: aspartate aminotransferase family protein [K05830; EC 2.6.1.118, 2.6.1.124]

Modules complete in this genome:
Valine/isoleucine biosynthesis, pyruvate => valine / 2-oxobutanoate => isoleucine (M00019)
Cysteine biosynthesis, serine => cysteine (M00021)
Tryptophan biosynthesis, chorismate => tryptophan (M00023)
C10-C20 isoprenoid biosynthesis, bacteria (M00364)
C10-C20 isoprenoid biosynthesis, archaea (M00365)
Threonine biosynthesis, aspartate => homoserine => threonine (M00018)
Leucine biosynthesis, 2-oxoisovalerate => 2-oxoisocaproate (M00432)
C5 isoprenoid biosynthesis, mevalonate pathway, archaea (M00849)
Heme biosynthesis, archaea, siroheme => heme (M00847)
Bacterioruberin biosynthesis, archaea, lycopene => bacterioruberin (M01041)

Related pathways:
Glycolysis / Gluconeogenesis; Citrate cycle (TCA cycle); Pentose phosphate pathway; Ascorbate and aldarate metabolism; Steroid biosynthesis; Ubiquinone and other terpenoid-quinone biosynthesis; Arginine biosynthesis; Purine metabolism; Alanine, aspartate and glutamate metabolism; Glycine, serine and threonine metabolism; Monobactam biosynthesis; Cysteine and methionine metabolism; Valine, leucine and isoleucine degradation; Valine, leucine and isoleucine biosynthesis; Lysine biosynthesis; Carbapenem biosynthesis; Histidine metabolism; Tryptophan metabolism; Phenylalanine, tyrosine and tryptophan biosynthesis; Novobiocin biosynthesis; Cyanoamino acid metabolism; Starch and sucrose metabolism; Streptomycin biosynthesis; Glycerophospholipid metabolism; alpha-Linolenic acid metabolism; Glyoxylate and dicarboxylate metabolism; Butanoate metabolism; Riboflavin metabolism; Pantothenate and CoA biosynthesis; Porphyrin metabolism; Terpenoid backbone biosynthesis; Carotenoid biosynthesis; Sesquiterpenoid and triterpenoid biosynthesis; Biosynthesis of various plant secondary metabolites
